BT_549_Zielinski_2017_core (PhysiCelldFBA/dfba_sbml_models): Cholesterol metabolism
Organism: Homo sapiens
15 reactions and 14 genes.
The model file names no subsystems; reactions are grouped by the subsystem or pathway that their identifiers have in BiGG, VMH, KEGG or MetaCyc, so a group may be only a fragment of its pathway.

1. C-4 sterol methyl oxidase (4,4-dimethylzymosterol)
   4,4-dimethylzymosterol + 3 H+ + 3 NADPH + 3 O2 -> 4-Methylzymosterol intermediate 1 + 4 H2O + 3 NADP+  (endoplasmic reticulum)
   Genes: MSMO1

2. C-3 sterol dehydrogenase (4-methylzymosterol)
   4-Methylzymosterol intermediate 1 + NADP+ -> 4-Methylzymosterol intermediate 2 + CO2 + H+ + NADPH  (endoplasmic reticulum)
   Genes: NSDHL

3. C-4 methyl sterol oxidase
   4-Methylzymosterol intermediate 2 + NADP+ + O2 -> CO2 + H+ + NADPH + zymosterol intermediate 2  (endoplasmic reticulum)
   Genes: NSDHL

4. C-3 sterol keto reductase (zymosterol)
   H+ + NADPH + zymosterol intermediate 2 -> NADP+ + zymosterol  (endoplasmic reticulum)
   Genes: HSD17B4

5. 3-beta-hydroxysteroid-delta(8),delta(7)-isomerase, EC 5.3.3.5
   zymosterol -> Cholesta-7,24-dien-3beta-ol  (endoplasmic reticulum)
   Genes: EBP

6. 24-dehydrocholesterol reductase [Precursor]
   Cholesta-7,24-dien-3beta-ol + FADH2 + H+ -> FAD + 5alpha-Cholest-7-en-3beta-ol  (endoplasmic reticulum)
   Genes: DHCR24

7. Lathosterol oxidase, EC 1.14.21.6
   H+ + 5alpha-Cholest-7-en-3beta-ol + NADPH + O2 -> 7-Dehydrocholesterol + 2 H2O + NADP+  (endoplasmic reticulum)
   Genes: SC5D

8. 7-dehydrocholesterol reductase, EC 1.3.1.21
   7-Dehydrocholesterol + H+ + NADPH -> Cholesterol + NADP+  (endoplasmic reticulum)
   Genes: DHCR7

9. sterol O-acyltransferase (acyl-Coenzyme A: cholesterol acyltransferase) 1
   R group 1 Coenzyme A homo sapiens + Cholesterol -> CoA + cholesterol ester  (endoplasmic reticulum)
   Genes: SOAT1

10. dimethylallyltranstransferase, EC 2.5.1.1
   Dimethylallyl diphosphate + Isopentenyl diphosphate -> Geranyl diphosphate + Diphosphate  (peroxisome)
   Genes: FDPS

11. geranyltranstransferase, EC 2.5.1.10
   Geranyl diphosphate + Isopentenyl diphosphate -> Farnesyl diphosphate + Diphosphate  (peroxisome)
   Genes: FDPS

12. hydroxymethylglutaryl-CoA lyase, EC 4.1.3.4
   Hydroxymethylglutaryl-CoA -> Acetoacetate + Acetyl-CoA  (mitochondrion)
   Genes: HMGCL or HMGCLL1

13. cytochrome P450 lanosterol 14-alpha-demethylase
   2 H+ + Lanosterol + 3 NADPH + 3 O2 -> 4,4-dimethylcholesta-8,14,24-trienol + Formate + 4 H2O + 3 NADP+  (endoplasmic reticulum)
   Genes: CYP51A1

14. Squalene synthase, EC 2.5.1.21
   2 Farnesyl diphosphate + H+ + NADPH -> NADP+ + 2 Diphosphate + Squalene  (endoplasmic reticulum)
   Genes: FDFT1

15. Squalene epoxidase, endoplasmic reticular (NADP), EC 1.14.13.132, 1.14.14.17, 1.14.99.7
   H+ + NADPH + O2 + Squalene -> (S)-Squalene-2,3-epoxide + H2O + NADP+  (endoplasmic reticulum)
   Genes: SQLE

Genes: NSDHL, HSD17B4, MSMO1, DHCR24, DHCR7, FDPS, EBP, HMGCL, HMGCLL1, CYP51A1, SC5D, SOAT1, SQLE, FDFT1